Model Exported from COBRA Toolbox (emilpaulitz/PCM): galactolipid synthesis, prokaryotic pathway
Organism: Arabidopsis thaliana
7 reactions.

reaction | equation | compartment | EC | gene rule | PMID
monogalactosyldiacylglycerol synthase | UDP-alpha-D-galactose [chloroplast] + [GL0201] DG(16:0/16:0) [chloroplastMembrane] → Uridine diphosphate [chloroplast] + H+, proton [chloroplast] + [GL0501] MGDG(16:0/16:0) [chloroplastMembrane] | several | 2.4.1.46 | - | 11553816
palmitoyl-(glycerolipid) 7-desaturase | O2, oxygen [chloroplast] + 2 H+, proton [chloroplast] + 2 Reduced ferredoxin [chloroplast] + [GL0501] MGDG(18:1(9Z)/16:0), prokaryotic [chloroplastMembrane] → 2 H2O, water [chloroplast] + 2 Oxidized ferredoxin [chloroplast] + [GL0501] MGDG(18:1(9Z)/16:1(7Z)), prokaryotic [chloroplastMembrane] | several | 1.14.19.42 | - | 15579662
omega-6 fatty acid desaturase, chloroplastic | O2, oxygen [chloroplast] + 2 H+, proton [chloroplast] + 2 Reduced ferredoxin [chloroplast] + [GL0501] MGDG(18:1(9Z)/16:1(7Z)), prokaryotic [chloroplastMembrane] → 2 H2O, water [chloroplast] + 2 Oxidized ferredoxin [chloroplast] + [GL0501] MGDG(18:1(9Z)/16:2(7Z,10Z)), prokaryotic [chloroplastMembrane] | several | 1.14.19.23 | - | -
omega-6 fatty acid desaturase, chloroplastic | O2, oxygen [chloroplast] + 2 H+, proton [chloroplast] + 2 Reduced ferredoxin [chloroplast] + [GL0501] MGDG(18:1(9Z)/16:2(7Z,10Z)), prokaryotic [chloroplastMembrane] → 2 H2O, water [chloroplast] + 2 Oxidized ferredoxin [chloroplast] + [GL0501] MGDG(18:2(9Z,12Z)/16:2(7Z,10Z)), prokaryotic [chloroplastMembrane] | several | 1.14.19.23 | - | -
sn-2 acyl-lipid omega-3 desaturase, chloroplastic | O2, oxygen [chloroplast] + 2 H+, proton [chloroplast] + 2 Reduced ferredoxin [chloroplast] + [GL0501] MGDG(18:2(9Z,12Z)/16:2(7Z,10Z)), prokaryotic [chloroplastMembrane] → 2 H2O, water [chloroplast] + 2 Oxidized ferredoxin [chloroplast] + [GL0501] MGDG(18:2(9Z,12Z)/16:3(7Z,10Z,13Z)), prokaryotic [chloroplastMembrane] | several | 1.14.19.35 | - | 15545277
digalactosyldiacylglycerol synthase | UDP-alpha-D-galactose [chloroplast] + [GL0501] MGDG(16:0/16:0) [chloroplastMembrane] → Uridine diphosphate [chloroplast] + H+, proton [chloroplast] + [GL0501] DGDG(16:0/16:0) [chloroplastMembrane] | several | 2.4.1.241 | - | -
monogalactosyldiacylglycerol synthase | UDP-alpha-D-galactose [chloroplast] + [GL0201] DG(18:1(9Z)/16:0), prokaryotic [chloroplastMembrane] → Uridine diphosphate [chloroplast] + H+, proton [chloroplast] + [GL0501] MGDG(18:1(9Z)/16:0), prokaryotic [chloroplastMembrane] | several | 2.4.1.46 | - | 11553816